One subsystem of Generated by homology with MetaCyc database (JunGeng/Microbiota-D3), a genome-scale metabolic model of Bacteroides thetaiotaomicron: 3 reactions and 1 gene.

reaction | equation | compartment | EC | gene rule | PMID
geranyl pyrophosphate synthase;dimethylallyltransferase;geranylpyrophosphate synthase;geranyl diphosphate synthase;dimethylallyltranstransferase | dimethylallyl diphosphate + isopentenyl diphosphate -> geranyl diphosphate + diphosphate | system | 2.5.1.1 | NP_810971.1 | -
farnesyl diphosphate synthase;omega,E,E-farnesyl diphosphate synthase;farnesyl pyrophosphate synthase | isopentenyl diphosphate + geranyl diphosphate -> (2E,6E)-farnesyl diphosphate + diphosphate | system | 2.5.1.10 | NP_810971.1 | -
geranylgeranyl pyrophosphate synthase;geranylgeranyl diohosphate synthase;geranylgeranyl diphosphate synthase;omega,E,E,E-geranyl-geranyl diphosphate synthase;farnesyltranstransferase;fusicoccadiene synthase | isopentenyl diphosphate + (2E,6E)-farnesyl diphosphate -> geranylgeranyl diphosphate + diphosphate | system | 2.5.1.29 | NP_810971.1 | -

Subsystem: stellatic acid biosynthesis